Cardiolipin Biosynthesis CL(14:0/14:0/14:0/i-15:0) (SMP0198798)

Organism: Homo sapiens
Category: Metabolic

Summary
Cardiolipin (CL) is an important component of the inner mitochondrial membrane where it constitutes about 20% of the total lipid composition. It is essential for the optimal function of numerous enzymes that are involved in mitochondrial energy metabolism (Wikipedia). Cardiolipin biosynthesis occurs mainly in the mitochondria, but there also exists an alternative synthesis route for CDP-diacylglycerol that takes place in the endoplasmic reticulum. This second route may supplement this pathway. All membrane-localized enzymes are coloured dark green in the image. First, dihydroxyacetone phosphate (or glycerone phosphate) from glycolysis is used by the cytosolic enzyme glycerol-3-phosphate dehydrogenase [NAD(+)] to synthesize sn-glycerol 3-phosphate. Second, the mitochondrial outer membrane enzyme glycerol-3-phosphate acyltransferase esterifies an acyl-group to the sn-1 position of sn-glycerol 3-phosphate to form 1-acyl-sn-glycerol 3-phosphate (lysophosphatidic acid or LPA). Third, the enzyme 1-acyl-sn-glycerol-3-phosphate acyltransferase converts LPA into phosphatidic acid (PA or 1,2-diacyl-sn-glycerol 3-phosphate) by esterifying an acyl-group to the sn-2 position of the glycerol backbone. PA is then transferred to the inner mitochondrial membrane to continue cardiolipin synthesis. Fourth, magnesium-dependent phosphatidate cytidylyltransferase catalyzes the conversion of PA into CDP-diacylglycerol. Fifth, CDP-diacylglycerol--glycerol-3-phosphate 3-phosphatidyltransferase synthesizes phosphatidylglycerophosphate (PGP). Sixth, phosphatidylglycerophosphatase and protein-tyrosine phosphatase dephosphorylates PGP to form phosphatidylglycerol (PG). Last, cardiolipin synthase catalyzes the synthesis of cardiolipin by transferring a phosphatidyl group from a second CDP-diacylglycerol to PG. It requires a divalent metal cation cofactor.

Reactions among these elements
1. Dihydroxyacetone phosphate + NADH => Glycerol 3-phosphate + NAD; catalysed by Glycerol-3-phosphate dehydrogenase [NAD(+)], cytoplasmic (GPD1)
2. CDP-DG(14:0/14:0) + Glycerol 3-phosphate => PGP(14:0/14:0) + Cytidine monophosphate; catalysed by CDP-diacylglycerol--glycerol-3-phosphate 3-phosphatidyltransferase, mitochondrial
3. Tetradecanoyl-CoA  + Glycerol 3-phosphate => Coenzyme A + LysoPA(14:0/0:0); catalysed by Glycerol-3-phosphate acyltransferase (GPAM), glycerol-3-phosphate acyltransferase
4. LysoPA(14:0/0:0) + Tetradecanoyl-CoA  => Coenzyme A + PA(14:0/14:0); catalysed by 1-Acyl-sn-glycerol-3-phosphate acyltransferase epsilon

Proteins
Glycerol-3-phosphate dehydrogenase [NAD(+)], cytoplasmic (GPD1, P21695); 1-Acyl-sn-glycerol-3-phosphate acyltransferase epsilon (AGPAT5, Q9NUQ2); Phosphatidate cytidylyltransferase 2 (CDS2, O95674); CDP-diacylglycerol--glycerol-3-phosphate 3-phosphatidyltransferase, mitochondrial (PGS1, Q32NB8); Phosphatidylglycerophosphatase and protein-tyrosine phosphatase 1 (PTPMT1, Q8WUK0); Cardiolipin synthase (CRLS1, Q9UJA2); Glycerol-3-phosphate acyltransferase

Genes in the diagram
GPAM

Metabolites
CDP-DG(14:0/14:0); Coenzyme A; Cytidine monophosphate; Cytidine triphosphate; Dihydroxyacetone phosphate; Glycerol 3-phosphate; Hydrogen Ion; LysoPA(14:0/0:0); NAD; NADH; PA(14:0/14:0); PG(16:0/16:0); PGP(14:0/14:0); Phosphate; Pyrophosphate; Tetradecanoyl-CoA ; Water

References
PMID 16678169, PMID 21173190, PMID 22409430, PMID 16460752, PMID 24549054, PMID 7772607, PMID 14702039, PMID 17974005